Valine, leucine, and isoleucine metabolism in Homo sapiens
Subsystem of Aedes_orthofinder_Recon3D (natJimenez/eukaryo_methods), a genome-scale metabolic model of Homo sapiens. It holds 26 reactions and 28 genes.
The model file names no subsystems; reactions are grouped by the subsystem or pathway that their identifiers have in BiGG, VMH, KEGG or MetaCyc, so a group may be only a fragment of its pathway.

- 3-Methyl-2-oxobutanoate + Coenzyme A + Nicotinamide adenine dinucleotide → CO2 + Isobutyryl-CoA + Nicotinamide adenine dinucleotide - reduced in the mitochondria. 2-oxoisovalerate dehydrogenase (acylating; 3-methyl-2-oxobutanoate), mitochondrial (EC 1.2.1.25), encoded by (23687479 and 5568521 and 5570559 and 5572378) or (23687479 and 5568521 and 5570559 and 5572378).
- Flavin adenine dinucleotide oxidized + Isobutyryl-CoA → 2-Methylprop-2-enoyl-CoA + Flavin adenine dinucleotide reduced in the mitochondria. 2-methylacyl-coa dehydrogenase, 2-Methylprop-2-enoyl-CoA forming (EC 1.3.99.3), encoded by 5564469.
- 2-Methylprop-2-enoyl-CoA + H2O ⇌ (S)-3-Hydroxyisobutyryl-CoA in the mitochondria. Enoyl-coa hydratase, 3-Hydroxyisobutyryl-CoA forming (EC 4.2.1.17), encoded by (5563904) or (5572923 and 5574197).
- Isobutyryl-CoA + Ubiquinone-10 → 2-Methylprop-2-enoyl-CoA + Ubiquinol-10 in the mitochondria. 2-Methylpropanoyl Coenzyme A:Oxygen 2, 3-Oxidoreductase Valine, Leucine And Isoleucine Degradation, encoded by 110680419 and 5564158.
- 2-Oxoglutarate + L-Leucine ⇌ 4-Methyl-2-oxopentanoate + L-Glutamate in the cytosol. Leucine transaminase (EC 2.6.1.42, 2.6.1.6, 2.6.1.67), encoded by 5569753.
- 2-Oxoglutarate + L-Valine ⇌ 3-Methyl-2-oxobutanoate + L-Glutamate in the cytosol. Valine transaminase (EC 2.6.1.42, 2.6.1.6), encoded by 5569753.
- 3-Methyl-2-oxobutanoate + H+ + Nicotinamide adenine dinucleotide - reduced ⇌ 2-Hydroxy-Isovalerate + Nicotinamide adenine dinucleotide in the cytosol. Formation of 2-Hydroxy-Isovalerate, encoded by 5575706.
- 2-Oxoglutarate + L-Isoleucine ⇌ (S)-3-Methyl-2-oxopentanoate + L-Glutamate in the cytosol. Isoleucine transaminase (EC 2.6.1.42), encoded by 5569753.
- (S)-3-Methyl-2-oxopentanoate + H+ + Nicotinamide adenine dinucleotide - reduced ⇌ 2-Hydroxy-3-Methyl-Valerate + Nicotinamide adenine dinucleotide in the cytosol. Formation of 2-Hydroxy-3-Methyl-Valerate, encoded by 5575706.
- 3-Hydroxy-2-methylpropanoate + Nicotinamide adenine dinucleotide ⇌ 2-Methyl-3-oxopropanoate + H+ + Nicotinamide adenine dinucleotide - reduced in the mitochondria. 3-hydroxyisobutyrate dehydrogenase, mitochondrial (EC 1.1.1.31), encoded by 5578900.
- 2-Methyl-3-oxopropanoate + Coenzyme A + Nicotinamide adenine dinucleotide → CO2 + Nicotinamide adenine dinucleotide - reduced + Propanoyl-CoA in the mitochondria. Methylmalonate-semialdehyde dehydrogenase (EC 1.2.1.27), encoded by 5568558.
- 2-Methyl-3-acetoacetyl-CoA + Coenzyme A ⇌ Acetyl-CoA + Propanoyl-CoA in the mitochondria. Acetyl-CoA C-acyltransferase (EC 2.3.1.9, 2.3.1.16), encoded by (5568202) or (5574197) or (5573712).
- 2-Methyl-3-oxopropanoate + L-Glutamate ⇌ L-3-Amino-isobutanoate + 2-Oxoglutarate in the mitochondria. L-3-aminoisobutyrate transaminase, mitochondrial (EC 2.6.1.40), encoded by (5576553) or (5576553).
- 2-Methyl-3-oxopropanoate + H2O + Nicotinamide adenine dinucleotide ⇌ Methylmalonate + 2 H+ + Nicotinamide adenine dinucleotide - reduced in the mitochondria. (S)-Methylmalonate semialdehyde:NAD+ oxidoreductase Valine, leucine and isoleucine degradation EC:1.2.1.3, encoded by (5571397) or (5575285 and 110678056).
- Acetoacetate + Succinyl-CoA → Acetoacetyl-CoA + Succinate in the mitochondria. 3-oxoacid CoA-transferase (EC 2.8.3.5), encoded by 5574420.
- 4-Methyl-2-oxopentanoate + Coenzyme A + Nicotinamide adenine dinucleotide → CO2 + Isovaleryl-CoA + Nicotinamide adenine dinucleotide - reduced in the mitochondria. 2-oxoisovalerate dehydrogenase (acylating; 4-methyl-2-oxopentaoate), mitochondrial (EC 1.2.1.25), encoded by (23687479 and 5568521 and 5570559 and 5572378) or (23687479 and 5568521 and 5570559 and 5572378).
- Flavin adenine dinucleotide oxidized + Isovaleryl-CoA → 3-Methylbut-2-enoyl-CoA + Flavin adenine dinucleotide reduced in the mitochondria. Isovaleryl-coa dehydrogenase (EC 1.3.99.10, 1.3.8.7, 1.3.8.4), encoded by 5577139.
- 3-Methylbut-2-enoyl-CoA + ATP + Bicarbonate → 3-Methylglutaconyl-CoA + ADP + H+ + Phosphate in the mitochondria. Methylcrotonoyl-CoA carboxylase, mitochondrial (EC 6.4.1.4), encoded by 5579025 and 5573091.
- 3-Methylglutaconyl-CoA + H2O ⇌ Hydroxymethylglutaryl CoA in the mitochondria. Methylglutaconyl-coa hydratase (EC 4.2.1.18), encoded by 5572081.
- Isovaleryl-CoA + Ubiquinone-10 → 3-Methylbut-2-enoyl-CoA + Ubiquinol-10 in the mitochondria. 3-Methylbutanoyl Coenzyme A: (Acceptor) 2, 3-Oxidoreductase Valine, Leucine And Isoleucine Degradation, encoded by (5564469) or (5577139).
- (S)-3-Methyl-2-oxopentanoate + Coenzyme A + Nicotinamide adenine dinucleotide → 2-Methylbutanoyl-CoA + CO2 + Nicotinamide adenine dinucleotide - reduced in the mitochondria. 2-oxoisovalerate dehydrogenase (acylating; 3-methyl-2-oxopentanoate), mitochondrial (EC 1.2.1.25), encoded by (23687479 and 5568521 and 5570559 and 5572378) or (23687479 and 5568521 and 5570559 and 5572378).
- 2-Methylbutanoyl-CoA + Flavin adenine dinucleotide oxidized → Trans-2-Methylbut-2-enoyl-CoA + Flavin adenine dinucleotide reduced in the mitochondria. 2-methylacyl-coa dehydrogenase, trans-2-Methylbut-2-enoyl-CoA forming (EC 1.3.99.3), encoded by (5569333) or (5564469).
- Trans-2-Methylbut-2-enoyl-CoA + H2O ⇌ (S)-3-Hydroxy-2-methylbutyryl-CoA in the mitochondria. Enoyl-coa hydratase, 3-Hydroxy-2-methylbutyryl-CoA forming (EC 4.2.1.17), encoded by (5563904) or (5572923 and 5574197).
- (S)-3-Hydroxy-2-methylbutyryl-CoA + Nicotinamide adenine dinucleotide ⇌ 2-Methyl-3-acetoacetyl-CoA + H+ + Nicotinamide adenine dinucleotide - reduced in the mitochondria. (2S,3S)-3-hydroxy-2-methylbutanoyl-CoA:NAD+ oxidoreductase (EC 1.1.1.35, 1.1.1.178), encoded by (5571804) or (5576217).
- 2-Methylbutanoyl-CoA + Ubiquinone-10 → Trans-2-Methylbut-2-enoyl-CoA + Ubiquinol-10 in the mitochondria. (S)-2-Methylbutanoyl Coenzyme A:Acceptor 2, 3-Oxidoreductase Valine, Leucine And Isoleucine Degradation, encoded by (5564469 and 5569333) or (5564158 and 110680419 and 5569333).
- S-(2-Methylpropanoyl)-dihydrolipoamide + Coenzyme A → Dihydrolipoamide + Isobutyryl-CoA in the mitochondria. Dihydrolipoyllysine-residue (2-methylpropanoyl)transferase, Isobutyryl-CoA forming (EC 2.3.1.168), encoded by 5572378.